Path2Models BMID000000140678: Pyrimidine metabolism
Organism: Brevibacillus brevis (strain 47 / JCM 6285 / NBRC 100599)
83 reactions and 94 genes.
The model assigns no subsystems; reactions are grouped by the KEGG pathway of their KEGG reaction, so a group may be only a fragment of its pathway. Arrows are two-way because the pipeline did not curate directions.

- UDP + ADP <=> ATP + UMP(2-) in the intracellular. ATP:UMP phosphotransferase (EC 2.7.4.14, 2.7.4.22, 2.7.4.25, 2.7.4.4), encoded by BBR47_34460 or BBR47_24410 or MetaCyc_GHYS_3577_MONOMER or MetaCyc_GHYS_2565_MONOMER.
- uracil + 5-phosphoribosyl diphosphate <=> diphosphate(3-) + UMP(2-) in the intracellular. UMP:diphosphate phospho-alpha-D-ribosyltransferase (EC 2.4.2.9), encoded by BBR47_37770 or BBR47_54680 or MetaCyc_GHYS_3908_MONOMER or MetaCyc_GHYS_5641_MONOMER.
- orotate + 5-phosphoribosyl diphosphate <=> diphosphate(3-) + orotidine 5'-phosphate(3-) in the intracellular. Orotidine-5'-phosphate:diphosphate phospho-alpha-D-ribosyl-transferase (EC 2.4.2.10), encoded by BBR47_37690 or MetaCyc_GHYS_3900_MONOMER.
- H(+) + orotidine 5'-phosphate(3-) <=> CO(2) + UMP(2-) in the intracellular. orotidine-5'-phosphate carboxy-lyase (UMP-forming) (EC 4.1.1.23), encoded by BBR47_37700 or MetaCyc_GHYS_3901_MONOMER.
- 2 H(+) + H2O + N-carbamoyl-beta-alaninate <=> CO(2) + beta-alanine zwitterion + NH4(+) in the intracellular. N-Carbamoyl-beta-alanine amidohydrolase (EC 3.5.1.6), encoded by MetaCyc_GHYS_3366_MONOMER.
- 2 H(+) + CTP(3-) + ADP + phosphate <=> UTP (3-) + NH4(+) + ATP in the intracellular. UTP:ammonia ligase (ADP-forming) (EC 6.3.4.2), encoded by BBR47_54920.
- H(+) + H2O + cytidine <=> NH4(+) + uridine in the intracellular. Cytidine aminohydrolase (EC 3.5.4.5), encoded by BBR47_20650 or MetaCyc_GHYS_2178_MONOMER.
- H(+) + H2O + 2'-deoxycytidine <=> NH4(+) + 2'-deoxyuridine in the intracellular. Deoxycytidine aminohydrolase (EC 3.5.4.14, 3.5.4.5), encoded by BBR47_20650.
- H(+) + dUMP + ADP <=> ATP + 2'-deoxyuridine in the intracellular. ATP:deoxyuridine 5'-phosphotransferase (EC 2.7.1.21, 2.7.1.76), encoded by BBR47_54800 or MetaCyc_GHYS_5653_MONOMER.
- 2'-deoxyuridine + phosphate <=> uracil + 2-deoxy-alpha-D-ribose 1-phosphate(2-) in the intracellular. deoxyuridine:orthophosphate 2-deoxy-D-ribosyltransferase (EC 2.4.2.1, 2.4.2.2, 2.4.2.23, 2.4.2.4), encoded by BBR47_23830 or BBR47_30250 or MetaCyc_GHYS_2508_MONOMER.
- thymidine + phosphate <=> thymine + 2-deoxy-alpha-D-ribose 1-phosphate(2-) in the intracellular. thymidine:phosphate deoxy-alpha-D-ribosyltransferase (EC 2.4.2.2, 2.4.2.4), encoded by MetaCyc_GHYS_2508_MONOMER.
- H(+) + thymine + NADPH <=> NADP(+) + 5,6-dihydrothymine in the intracellular. 5,6-Dihydrothymine:NADP+ oxidoreductase (EC 1.3.1.2), encoded by MetaCyc_GHYS_3368_MONOMER.
- H2O + 5,6-dihydrothymine <=> H(+) + 3-ureido-isobutyrate in the intracellular. 5,6-Dihydrothymine amidohydrolase (EC 3.5.2.2), encoded by BBR47_32360 or MetaCyc_GHYS_3367_MONOMER.
- H(+) + NADH(2-) + thymine <=> 5,6-dihydrothymine + NAD(+) in the intracellular. 5,6-Dihydrothymine:NAD+ oxidoreductase (EC 1.3.1.1), encoded by MetaCyc_GHYS_3368_MONOMER.
- H(+) + NADH(2-) + orotate <=> (S)-dihydroorotate + NAD(+) in the intracellular. (S)-dihydroorotate:NAD+ oxidoreductase (EC 1.3.1.14, 1.3.3.2, 1.3.99.11), encoded by BBR47_49350 or MetaCyc_GHYS_5095_MONOMER.
- H2O + (S)-dihydroorotate <=> H(+) + N-carbamoyl-L-aspartate(2-) in the intracellular. (S)-dihydroorotate amidohydrolase (EC 3.5.2.3), encoded by BBR47_31700 or BBR47_37730 or MetaCyc_GHYS_3298_MONOMER or MetaCyc_GHYS_3904_MONOMER.
- H(+) + N-carbamoyl-L-aspartate(2-) + phosphate <=> carbamoyl phosphate(2-) + L-aspartate(1-) in the intracellular. carbamoyl-phosphate:L-aspartate carbamoyltransferase (EC 2.1.3.2), encoded by BBR47_37740 or MetaCyc_GHYS_3905_MONOMER.
- H2O + 2 ATP + L-glutamine zwitterion + bicarbonate <=> 2 H(+) + carbamoyl phosphate(2-) + 2 ADP + L-glutamate + phosphate in the intracellular. hydrogen-carbonate:L-glutamine amido-ligase (ADP-forming, carbamate-phosphorylating) (EC 6.3.5.5), encoded by BBR47_37710 or BBR47_37720 or BBR47_42440 or BBR47_52990 or BBR47_53000 or MetaCyc_GHYS_3902_MONOMER or MetaCyc_GHYS_3903_MONOMER or MetaCyc_GHYS_5471_MONOMER.
- 2 H(+) + CTP(3-) + ADP + L-glutamate + phosphate <=> UTP (3-) + H2O + ATP + L-glutamine zwitterion in the intracellular. UTP:L-glutamine amido-ligase (ADP-forming) (EC 6.3.4.2), encoded by BBR47_54920 or MetaCyc_GHYS_5665_MONOMER.
- diphosphate(3-) + A 3'-phosphopolynucleotide <=> UTP (3-) + A 3'-phosphopolynucleotide in the intracellular. UTP:RNA uridylyltransferase (EC 2.7.7.48, 2.7.7.52, 2.7.7.6), encoded by BBR47_02110 or BBR47_02120 or BBR47_02480 or BBR47_37330 or BBR47_54930.
- UDP + A 3'-phosphopolynucleotide <=> A 3'-phosphopolynucleotide + phosphate in the intracellular. polyribonucleotide:phosphate uridylyltransferase (EC 2.7.7.8), encoded by BBR47_34250.
- A 3'-phosphopolynucleotide + CTP(3-) <=> diphosphate(3-) + A 3'-phosphopolynucleotide in the intracellular. CTP:RNA cytidylyltransferase (DNA-directed) (EC 2.7.7.48, 2.7.7.6), encoded by BBR47_02110 or BBR47_02120 or BBR47_02480 or BBR47_37330 or BBR47_54930.
- CDP + A 3'-phosphopolynucleotide <=> A 3'-phosphopolynucleotide + phosphate in the intracellular. polyribonucleotide:phosphate cytidylyltransferase (EC 2.7.7.8), encoded by BBR47_34250.
- diphosphate(3-) + DNA <=> dCTP(3-) + DNA in the intracellular. Deoxycytidine triphosphate:DNA deoxynucleotidyltransferase (DNA-directed) (EC 2.7.7.7), encoded by BBR47_00020 or BBR47_00640 or BBR47_00780 or BBR47_09030 or BBR47_13770 or BBR47_14050 or BBR47_20020 or BBR47_34380.
- 2 H(+) + dCDP + UMP(2-) <=> uridine + dCTP(3-) in the intracellular. dCTP:uridine 5'-phosphotransferase (EC 2.7.1.48), encoded by BBR47_19080.
- 2 H(+) + CMP + dCDP <=> cytidine + dCTP(3-) in the intracellular. dCTP:cytidine 5'-phosphotransferase (EC 2.7.1.48), encoded by BBR47_19080.
- H(+) + CMP + ADP <=> ATP + cytidine in the intracellular. ATP:cytidine 5'-phosphotransferase (EC 2.7.1.-, 2.7.1.48, 2.7.1.76), encoded by BBR47_19080.
- 2 H(+) + UDP + CMP <=> UTP (3-) + cytidine in the intracellular. UTP:cytidine 5'-phosphotransferase (EC 2.7.1.48), encoded by BBR47_19080.
- H(+) + cytidine + GTP <=> H(+) + GDP(2-) + CMP in the intracellular. GTP:cytidine 5'-phosphotransferase (EC 2.7.1.-, 2.7.1.48), encoded by BBR47_19080.
- H(+) + uridine + GTP <=> H(+) + GDP(2-) + UMP(2-) in the intracellular. GTP:uridine 5'-phosphotransferase (EC 2.7.1.48), encoded by BBR47_19080 or MetaCyc_GHYS_2021_MONOMER.
- H(+) + ADP + UMP(2-) <=> uridine + ATP in the intracellular. ATP:uridine 5'-phosphotransferase (EC 2.7.1.48), encoded by BBR47_19080 or MetaCyc_GHYS_2021_MONOMER.
- 2 H(+) + UDP + UMP(2-) <=> UTP (3-) + uridine in the intracellular. UTP:uridine 5'-phosphotransferase (EC 2.7.1.48), encoded by BBR47_19080.
- 2 H(+) + UMP(2-) + IDP <=> uridine + ITP(3-) in the intracellular. ITP:uridine 5'-phosphotransferase (EC 2.7.1.48), encoded by BBR47_19080.
- 2 H(+) + CMP + IDP <=> cytidine + ITP(3-) in the intracellular. ITP:cytidine 5'-phosphotransferase (EC 2.7.1.48), encoded by BBR47_19080.
- H(+) + CMP + dADP <=> dATP + cytidine in the intracellular. dATP:cytidine 5'-phosphotransferase (EC 2.7.1.48), encoded by BBR47_19080.
- 2 H(+) + CMP + dGDP <=> cytidine + dGTP(3-) in the intracellular. dGTP:cytidine 5'-phosphotransferase (EC 2.7.1.48), encoded by BBR47_19080.
- 2 H(+) + dTDP + CMP <=> cytidine + dTTP(3-) in the intracellular. dTTP:cytidine 5'-phosphotransferase (EC 2.7.1.48), encoded by BBR47_19080.
- 2 H(+) + CMP + dUDP <=> cytidine + dUTP(3-) in the intracellular. dUTP:cytidine 5'-phosphotransferase (EC 2.7.1.48), encoded by BBR47_19080.
- H2O + CMP <=> cytidine + phosphate in the intracellular. Cytidine-5'-monophosphate phosphohydrolase (EC 3.1.3.1, 3.1.3.2, 3.1.3.5), encoded by BBR47_18100 or BBR47_40350.
- cytidine + phosphate <=> alpha-D-ribose 1-phosphate(2-) + cytosine in the intracellular. Cytidine:orthophosphate alpha-D-ribosyltransferase (EC 2.4.2.2), encoded by BBR47_23840.
- H2O + cytidine <=> beta-D-ribose + cytosine in the intracellular. Cytidine ribohydrolase (EC 3.2.2.1, 3.2.2.3, 3.2.2.8), encoded by BBR47_23840.
- H(+) + H2O + cytosine <=> NH4(+) + uracil in the intracellular. Cytosine aminohydrolase (EC 3.5.4.1), no gene assigned.
- H(+) + H2O + dCTP(3-) <=> NH4(+) + dUTP(3-) in the intracellular. dCTP aminohydrolase (EC 3.5.4.13, 3.5.4.14), no gene assigned.
- 2 H(+) + dUDP + UMP(2-) <=> uridine + dUTP(3-) in the intracellular. dUTP:uridine 5'-phosphotransferase (EC 2.7.1.48), encoded by BBR47_19080.
- H2O + dUTP(3-) <=> H(+) + diphosphate(3-) + dUMP in the intracellular. dUTP nucleotidohydrolase (EC 3.6.1.19, 3.6.1.23), encoded by BBR47_25480 or BBR47_17910 or MetaCyc_GHYS_2673_MONOMER.
- dUDP + ADP <=> dUMP + ATP in the intracellular. ATP:dUMP phosphotransferase (EC 2.7.4.14, 2.7.4.22, 2.7.4.25, 2.7.4.4, 2.7.4.9, 2.7.4.-), encoded by BBR47_00750 or BBR47_06570.
- (6R)-5,10-methylenetetrahydrofolate + dUMP <=> dTMP + dihydrofolate(2-) in the intracellular. 5,10-Methylenetetrahydrofolate:dUMP C-methyltransferase (EC 2.1.1.45), encoded by BBR47_43880 or MetaCyc_GHYS_4542_MONOMER.
- dTDP + ADP <=> dTMP + ATP in the intracellular. ATP:dTMP phosphotransferase (EC 2.7.4.12, 2.7.4.9), encoded by BBR47_00750 or BBR47_06570 or MetaCyc_GHYS_107_MONOMER.
- H2O + dTMP <=> thymidine + phosphate in the intracellular. Thymidylate 5'-phosphohydrolase (EC 3.1.3.35, 3.1.3.5), encoded by BBR47_18100 or BBR47_40350.
- H(+) + dTMP + ADP <=> ATP + thymidine in the intracellular. ATP:thymidine 5'-phosphotransferase (EC 2.7.1.21), encoded by BBR47_54800 or MetaCyc_GHYS_5653_MONOMER.
- diphosphate(3-) + DNA <=> dTTP(3-) + DNA in the intracellular. deoxythymidine triphosphate:DNA deoxynucleotidyltransferase (DNA-directed) (EC 2.7.7.7), encoded by BBR47_00020 or BBR47_00640 or BBR47_00780 or BBR47_09030 or BBR47_13770 or BBR47_14050 or BBR47_20020 or BBR47_34380.
- 2 H(+) + dTDP + UMP(2-) <=> uridine + dTTP(3-) in the intracellular. dTTP:uridine 5'-phosphotransferase (EC 2.7.1.48), encoded by BBR47_19080.
- H(+) + dTDP + ATP <=> dTTP(3-) + ADP in the intracellular. ATP:dTDP phosphotransferase (EC 2.7.4.6), encoded by BBR47_24680 or MetaCyc_GHYS_2593_MONOMER.
- H(+) + dADP + UMP(2-) <=> dATP + uridine in the intracellular. dATP:uridine 5'-phosphotransferase (EC 2.7.1.48), encoded by BBR47_19080.
- 2 H(+) + dGDP + UMP(2-) <=> uridine + dGTP(3-) in the intracellular. dGTP:uridine 5'-phosphotransferase (EC 2.7.1.48), encoded by BBR47_19080.
- H2O + UMP(2-) <=> uridine + phosphate in the intracellular. Uridine 5'-monophosphate phosphohydrolase (EC 3.1.3.1, 3.1.3.2, 3.1.3.25, 3.1.3.31, 3.1.3.5, 3.1.4.16), encoded by BBR47_18100 or BBR47_40350.
- uridine + phosphate <=> uracil + alpha-D-ribose 1-phosphate(2-) in the intracellular. Uridine:phosphate alpha-D-ribosyltransferase (EC 2.4.2.2, 2.4.2.3), encoded by BBR47_55660 or MetaCyc_GHYS_2508_MONOMER or MetaCyc_GHYS_5739_MONOMER.
- H2O + pseudouridine 5'-phosphate(2-) <=> uracil + D-ribose 5-phosphate in the intracellular. uracil hydro-lyase (adding D-ribose 5-phosphate;pseudouridine-5'-phosphate-forming) (EC 3.2.-.-, 4.2.1.70), encoded by BBR47_03720 or MetaCyc_GHYS_945_MONOMER or MetaCyc_GHYS_2537_MONOMER or MetaCyc_GHYS_3560_MONOMER or MetaCyc_GHYS_5700_MONOMER.
- H(+) + uracil + NADPH <=> NADP(+) + 5,6-dihydrouracil in the intracellular. 5,6-Dihydrouracil:NADP+ oxidoreductase (EC 1.3.1.1, 1.3.1.2), encoded by MetaCyc_GHYS_3368_MONOMER.
- H2O + 5,6-dihydrouracil <=> H(+) + N-carbamoyl-beta-alaninate in the intracellular. 5,6-Dihydrouracil amidohydrolase (EC 3.5.2.2), encoded by BBR47_32360 or MetaCyc_GHYS_3367_MONOMER.
- H(+) + NADH(2-) + uracil <=> 5,6-dihydrouracil + NAD(+) in the intracellular. 5,6-Dihydrouracil:NAD+ oxidoreductase (EC 1.3.1.1), encoded by MetaCyc_GHYS_3368_MONOMER.
- H(+) + thioredoxin disulfide + NADPH <=> thioredoxin + NADP(+) in the intracellular. NADPH:oxidized-thioredoxin oxidoreductase (EC 1.6.4.5, 1.8.1.9), encoded by BBR47_13500 or BBR47_25750 or BBR47_26030 or BBR47_47570 or BBR47_52630 or MetaCyc_GHYS_1462_MONOMER or MetaCyc_GHYS_5428_MONOMER.
- thioredoxin + UDP <=> thioredoxin disulfide + H2O + dUDP in the intracellular. 2'-Deoxyuridine 5'-diphosphate:oxidized-thioredoxin 2'-oxidoreductase (EC 1.17.4.1), encoded by BBR47_16120 or BBR47_31340 or BBR47_31350 or MetaCyc_GHYS_3262_MONOMER or MetaCyc_GHYS_3263_MONOMER.
- H(+) + ATP + dUDP <=> dUTP(3-) + ADP in the intracellular. ATP:dUDP phosphotransferase (EC 2.7.4.6), encoded by BBR47_24680.
- thioredoxin + CDP <=> thioredoxin disulfide + H2O + dCDP in the intracellular. 2'-Deoxycytidine diphosphate:oxidized-thioredoxin 2'-oxidoreductase (EC 1.17.4.1), encoded by BBR47_16120 or BBR47_31340 or BBR47_31350.
- H(+) + ATP + dCDP <=> dCTP(3-) + ADP in the intracellular. ATP:dCDP phosphotransferase (EC 2.7.4.6), encoded by BBR47_24680 or MetaCyc_GHYS_2593_MONOMER.
- dCDP + ADP <=> dCMP(2-) + ATP in the intracellular. ATP:dCMP phosphotransferase (EC 2.7.4.14, 2.7.4.25, 2.7.4.-), encoded by BBR47_24410 or MetaCyc_GHYS_2565_MONOMER.
- H(+) + dCMP(2-) + ADP <=> ATP + 2'-deoxycytidine in the intracellular. ATP:deoxycitidine 5'-phosphotransferase (EC 2.7.1.145, 2.7.1.21, 2.7.1.74, 2.7.1.76), encoded by BBR47_21290.
- H2O + dCMP(2-) <=> 2'-deoxycytidine + phosphate in the intracellular. 2'-Deoxycytidine 5'-monophosphate phosphohydrolase (EC 3.1.3.-, 3.1.3.5), encoded by BBR47_18100 or BBR47_40350.
- H2O + dCDP <=> H(+) + dCMP(2-) + phosphate in the intracellular. dCDP nucleotidohydrolase (EC 3.6.1.12, 3.6.1.15, 3.6.1.19, 3.6.1.6, 3.6.1.9), encoded by BBR47_24410.
- H(+) + diphosphate(3-) + UMP(2-) <=> UTP (3-) + H2O in the intracellular. Uridine triphosphate pyrophosphohydrolase (EC 3.1.3.31, 3.1.4.1, 3.6.1.19, 3.6.1.23, 3.6.1.8, 3.6.1.9), encoded by BBR47_17910.
- H(+) + UDP + ATP <=> UTP (3-) + ADP in the intracellular. ATP:UDP phosphotransferase (EC 2.7.4.6), encoded by BBR47_24680 or MetaCyc_GHYS_2593_MONOMER.
- H(+) + H(+) + UDP + phosphate <=> UTP (3-) + H2O in the intracellular. UTP phosphohydrolase (EC 3.1.3.31, 3.1.3.8, 3.6.1.15, 3.6.1.28, 3.6.1.3, 3.6.1.39, 3.6.1.5, 3.6.1.6, 3.6.1.9, 3.6.3.44, 3.6.4.1, 3.6.4.12, 3.6.4.13, 3.6.4.2, 3.6.4.8, 3.6.4.9), encoded by MetaCyc_GHYS_3944_MONOMER.
- UDP + H2O <=> H(+) + UMP(2-) + phosphate in the intracellular. UDP phosphohydrolase (EC 3.1.3.31, 3.6.1.15, 3.6.1.22, 3.6.1.42, 3.6.1.5, 3.6.1.6, 3.6.1.9, 3.6.4.9), no gene assigned.
- orotate + succinate(2-) <=> (S)-dihydroorotate + fumarate(2-) in the intracellular. (S)-dihydroorotate:fumarate oxidoreductase (EC 1.3.98.1), encoded by BBR47_49350 or MetaCyc_GHYS_5095_MONOMER.
- orotate + a quinol <=> a quinone + (S)-dihydroorotate in the intracellular. (S)-dihydroorotate:quinone oxidoreductase (EC 1.3.5.2), encoded by BBR47_49350.
- H(+) + pseudouridine 5'-phosphate(2-) + ADP <=> ATP + pseudouridine in the intracellular. ATP:pseudouridine 5'-phosphotransferase (EC 2.7.1.83), encoded by BBR47_03710.
- H2O + 2',3'-cyclic UMP <=> H(+) + 3'-UMP in the intracellular. 2',3'-Cyclic UMP 3'-nucleotidohydrolase (EC 3.1.4.16), encoded by BBR47_18600 or BBR47_56730.
- H2O + 2',3'-cyclic CMP <=> H(+) + 3'-CMP in the intracellular. 2',3'-Cyclic CMP 3'-nucleotidohydrolase (EC 3.1.4.16), encoded by BBR47_18600 or BBR47_56730.
- H(+) + CDP + ATP <=> CTP(3-) + ADP in the intracellular. ATP:CDP phosphotransferase (EC 2.7.4.3, 2.7.4.6), encoded by BBR47_24680 or MetaCyc_GHYS_2593_MONOMER.
- H2O + CTP(3-) <=> H(+) + CDP + phosphate in the intracellular. CTP phosphohydrolase (EC 3.1.3.2, 3.1.3.8, 3.1.4.16, 3.1.4.37, 3.6.1.15, 3.6.1.28, 3.6.1.3, 3.6.1.5, 3.6.1.6, 3.6.1.9, 3.6.3.44, 3.6.4.1, 3.6.4.12, 3.6.4.13, 3.6.4.2, 3.6.4.8, 3.6.4.9), encoded by MetaCyc_GHYS_3944_MONOMER.
- CDP + ADP <=> ATP + CMP in the intracellular. ATP:CMP phosphotransferase (EC 2.7.4.14, 2.7.4.25, 2.7.4.3), encoded by BBR47_24410 or MetaCyc_GHYS_2565_MONOMER.
- H2O + CDP <=> H(+) + CMP + phosphate in the intracellular. CDP phosphohydrolase (EC 3.1.3.2, 3.1.3.31, 3.1.4.16, 3.1.4.37, 3.6.1.15, 3.6.1.5, 3.6.1.6, 3.6.1.9, 3.6.4.9), no gene assigned.

Genes: BBR47_16120, BBR47_31340, BBR47_31350, MetaCyc_GHYS_3262_MONOMER, MetaCyc_GHYS_3263_MONOMER, BBR47_34460, BBR47_24410, MetaCyc_GHYS_3577_MONOMER, MetaCyc_GHYS_2565_MONOMER, BBR47_37710, BBR47_37720, BBR47_42440, BBR47_52990, BBR47_53000, MetaCyc_GHYS_3902_MONOMER, MetaCyc_GHYS_3903_MONOMER, MetaCyc_GHYS_5471_MONOMER, BBR47_37740, MetaCyc_GHYS_3905_MONOMER, BBR47_31700, BBR47_37730, MetaCyc_GHYS_3298_MONOMER, MetaCyc_GHYS_3904_MONOMER, BBR47_49350, MetaCyc_GHYS_5095_MONOMER, BBR47_37690, MetaCyc_GHYS_3900_MONOMER, BBR47_34250, BBR47_02110, BBR47_02120, BBR47_02480, BBR47_37330, BBR47_54930, BBR47_24680, MetaCyc_GHYS_2593_MONOMER, BBR47_54920, MetaCyc_GHYS_5665_MONOMER, BBR47_37770, BBR47_54680, MetaCyc_GHYS_3908_MONOMER, MetaCyc_GHYS_5641_MONOMER, BBR47_19080, MetaCyc_GHYS_2021_MONOMER, BBR47_18100, BBR47_40350, BBR47_55660, MetaCyc_GHYS_2508_MONOMER, MetaCyc_GHYS_5739_MONOMER, BBR47_32360, MetaCyc_GHYS_3367_MONOMER, BBR47_20650, MetaCyc_GHYS_2178_MONOMER, BBR47_23840, BBR47_13500, BBR47_25750, BBR47_26030, BBR47_47570, BBR47_52630, MetaCyc_GHYS_1462_MONOMER, MetaCyc_GHYS_5428_MONOMER, BBR47_00020, BBR47_00640, BBR47_00780, BBR47_09030, BBR47_13770, BBR47_14050, BBR47_20020, BBR47_34380, BBR47_21290, BBR47_25480, BBR47_17910, MetaCyc_GHYS_2673_MONOMER, BBR47_00750, BBR47_06570, BBR47_54800, MetaCyc_GHYS_5653_MONOMER, BBR47_23830, BBR47_30250, BBR47_43880, MetaCyc_GHYS_4542_MONOMER, MetaCyc_GHYS_107_MONOMER, BBR47_03710, BBR47_37700, MetaCyc_GHYS_3901_MONOMER, BBR47_18600, BBR47_56730, BBR47_03720, MetaCyc_GHYS_945_MONOMER, MetaCyc_GHYS_2537_MONOMER, MetaCyc_GHYS_3560_MONOMER, MetaCyc_GHYS_5700_MONOMER, MetaCyc_GHYS_3368_MONOMER, MetaCyc_GHYS_3366_MONOMER, MetaCyc_GHYS_3944_MONOMER